Cardiolipin Biosynthesis CL(11:0/i-19:0/21:0/25:0) (SMP0263113)

Organism: Mus musculus
Category: Metabolite Pathway / Metabolic

Summary
Cardiolipin (CL) is an important component of the inner mitochondrial membrane where it constitutes about 20% of the total lipid composition. It is essential for the optimal function of numerous enzymes that are involved in mitochondrial energy metabolism (Wikipedia). Cardiolipin biosynthesis occurs mainly in the mitochondria, but there also exists an alternative synthesis route for CDP-diacylglycerol that takes place in the endoplasmic reticulum. This second route may supplement this pathway. All membrane-localized enzymes are coloured dark green in the image. First, dihydroxyacetone phosphate (or glycerone phosphate) from glycolysis is used by the cytosolic enzyme glycerol-3-phosphate dehydrogenase [NAD(+)] to synthesize sn-glycerol 3-phosphate. Second, the mitochondrial outer membrane enzyme glycerol-3-phosphate acyltransferase esterifies an acyl-group to the sn-1 position of sn-glycerol 3-phosphate to form 1-acyl-sn-glycerol 3-phosphate (lysophosphatidic acid or LPA). Third, the enzyme 1-acyl-sn-glycerol-3-phosphate acyltransferase converts LPA into phosphatidic acid (PA or 1,2-diacyl-sn-glycerol 3-phosphate) by esterifying an acyl-group to the sn-2 position of the glycerol backbone. PA is then transferred to the inner mitochondrial membrane to continue cardiolipin synthesis. Fourth, magnesium-dependent phosphatidate cytidylyltransferase catalyzes the conversion of PA into CDP-diacylglycerol. Fifth, CDP-diacylglycerol--glycerol-3-phosphate 3-phosphatidyltransferase synthesizes phosphatidylglycerophosphate (PGP). Sixth, phosphatidylglycerophosphatase and protein-tyrosine phosphatase dephosphorylates PGP to form phosphatidylglycerol (PG). Last, cardiolipin synthase catalyzes the synthesis of cardiolipin by transferring a phosphatidyl group from a second CDP-diacylglycerol to PG. It requires a divalent metal cation cofactor.

References
PMID 3027100, PMID 3755721, PMID 3015943, PMID 1721057, PMID 16682971, PMID 16141072